A KEGG organism pathway
Organism: Marinobacter sp. NP-4(2019) (Prokaryotes > Bacteria > other Gammaproteobacteria > Marinobacter)
Projected from a reference pathway through KEGG orthologs, so not all of it need apply to this organism.

## Reactions
* Palmitoyl-CoA => Hexadecanoic acid. Palmitoyl-CoA + H2O <=> CoA + Hexadecanoic acid (R01274, EC 3.1.2.2, 3.1.2.20, 3.1.2.-). Catalysed by acyl-CoA thioesterase I: EHN06_08540; acyl-CoA thioesterase II: EHN06_18435; acyl-CoA thioesterase: EHN06_18685.
* Stearoyl-CoA => Oleoyl-CoA. Stearoyl-CoA + 2 Ferrocytochrome b5 + Oxygen + 2 H+ <=> Oleoyl-CoA + 2 Ferricytochrome b5 + 2 H2O (R02222, EC 1.14.19.1). Catalysed by stearoyl-CoA desaturase (Delta-9 desaturase): EHN06_10795, EHN06_19165.
* Links Stearoyl-CoA and Oleoyl-CoA. Stearoyl-CoA + NADPH + H+ + Oxygen <=> Oleoyl-CoA + NADP+ + 2 H2O (R12048, EC 1.14.19.-). Catalysed by NADPH-dependent stearoyl-CoA 9-desaturase: EHN06_12480, EHN06_16250; stearoyl-CoA 9-desaturase NADPH oxidoreductase: EHN06_12475, EHN06_16245.
* Palmitoyl-CoA => Palmitoleoyl-CoA. Palmitoyl-CoA + 2 Ferrocytochrome b5 + Oxygen + 2 H+ <=> Palmitoleoyl-CoA + 2 Ferricytochrome b5 + 2 H2O (R12173, EC 1.14.19.1). Catalysed by stearoyl-CoA desaturase (Delta-9 desaturase): EHN06_10795, EHN06_19165.

The pathway described above: Biosynthesis of unsaturated fatty acids - Marinobacter sp. NP-4(2019)
KEGG pathway manp01040
Class: Metabolism > Lipid metabolism
